P_copri_DSM18205 (cumbof/muODE): trehalose degradation I (low osmolarity)
Organism: an organism or community that the file does not name
39 reactions and 2 genes.

- ATP + D-Fructose => H+ + ADP + D-fructose-6-phosphate in the cytosol. ATP:D-fructose 6-phosphotransferase (EC 2.7.1.1, 2.7.1.2), encoded by NZ_GG662014_1_391.
- H2O + Trehalose 6-phosphate => D-Glucose + D-glucose-6-phosphate in the cytosol. alpha,alpha-Trehalose-6-phosphate phosphoglucohydrolase (EC 3.2.1.93), encoded by NZ_GG662009_1_19.
- D-Glucose + ATP => H+ + ADP + D-glucose-6-phosphate in the cytosol. ATP:D-glucose 6-phosphotransferase (EC 2.7.1.1, 2.7.1.2), encoded by NZ_GG662014_1_391.
- D-Glucose + ITP => H+ + D-glucose-6-phosphate + IDP in the cytosol. ITP:D-glucose 6-phosphotransferase (EC 2.7.1.1, 2.7.1.2), encoded by NZ_GG662014_1_391.
- D-Glucose + dATP => H+ + D-glucose-6-phosphate + dADP in the cytosol. dATP:D-glucose 6-phosphotransferase (EC 2.7.1.1, 2.7.1.2), encoded by NZ_GG662014_1_391.
- ITP + D-Fructose => H+ + IDP + D-fructose-6-phosphate in the cytosol. ITP:D-fructose 6-phosphotransferase (EC 2.7.1.1, 2.7.1.2), encoded by NZ_GG662014_1_391.
- D-Fructose + dATP => H+ + D-fructose-6-phosphate + dADP in the cytosol. dATP:D-fructose 6-phosphotransferase (EC 2.7.1.1, 2.7.1.2), encoded by NZ_GG662014_1_391.
- ATP + D-Mannose => H+ + ADP + D-mannose-6-phosphate in the cytosol. ATP:D-mannose 6-phosphotransferase (EC 2.7.1.1, 2.7.1.2), encoded by NZ_GG662014_1_391.
- ITP + D-Mannose => H+ + IDP + D-mannose-6-phosphate in the cytosol. ITP:D-mannose 6-phosphotransferase (EC 2.7.1.1, 2.7.1.2), encoded by NZ_GG662014_1_391.
- dATP + D-Mannose => H+ + dADP + D-mannose-6-phosphate in the cytosol. dATP:D-mannose 6-phosphotransferase (EC 2.7.1.1, 2.7.1.2), encoded by NZ_GG662014_1_391.
- ATP + GLUM => H+ + ADP + D-Glucosamine phosphate in the cytosol. ATP:D-glucosamine 6-phosphotransferase (EC 2.7.1.1, 2.7.1.2), encoded by NZ_GG662014_1_391.
- ITP + GLUM => H+ + IDP + D-Glucosamine phosphate in the cytosol. ITP:D-glucosamine 6-phosphotransferase (EC 2.7.1.1, 2.7.1.2), encoded by NZ_GG662014_1_391.
- dATP + GLUM => H+ + D-Glucosamine phosphate + dADP in the cytosol. dATP:D-glucosamine 6-phosphotransferase (EC 2.7.1.1, 2.7.1.2), encoded by NZ_GG662014_1_391.
- ATP + D-Hexose => ADP + D-Hexose 6-phosphate in the cytosol. ATP:D-hexose 6-phosphotransferase (EC 2.7.1.1, 2.7.1.2), encoded by NZ_GG662014_1_391.
- ITP + D-Hexose => IDP + D-Hexose 6-phosphate in the cytosol. ITP:D-hexose 6-phosphotransferase (EC 2.7.1.1, 2.7.1.2), encoded by NZ_GG662014_1_391.
- dATP + D-Hexose => dADP + D-Hexose 6-phosphate in the cytosol. dATP:D-hexose 6-phosphotransferase (EC 2.7.1.1, 2.7.1.2), encoded by NZ_GG662014_1_391.
- ATP + Sorbitol => H+ + ADP + Sorbitol 6-phosphate in the cytosol. ATP:D-hexose 6-phosphotransferase (EC 2.7.1.1, 2.7.1.2), encoded by NZ_GG662014_1_391.
- ITP + Sorbitol => H+ + IDP + Sorbitol 6-phosphate in the cytosol. ITP:D-hexose 6-phosphotransferase (EC 2.7.1.1, 2.7.1.2), encoded by NZ_GG662014_1_391.
- dATP + Sorbitol => H+ + dADP + Sorbitol 6-phosphate in the cytosol. dATP:D-hexose 6-phosphotransferase (EC 2.7.1.1, 2.7.1.2), encoded by NZ_GG662014_1_391.
- ITP + ALPHA-D-GLUCOSE => H+ + IDP + 6-O-phosphonato-alpha-D-glucopyranose in the cytosol. ITP:D-glucose 6-phosphotransferase (EC 2.7.1.1, 2.7.1.2), encoded by NZ_GG662014_1_391.
- H2O + Trehalose 6-phosphate => beta-D-Glucose + beta-D-Glucose 6-phosphate in the cytosol. R06113 (EC 3.2.1.93), encoded by NZ_GG662009_1_19.
- beta-D-Glucose + ATP => H+ + ADP + beta-D-Glucose 6-phosphate in the cytosol. ATP:beta-D-glucose 6-phosphotransferase (EC 2.7.1.1, 2.7.1.2), encoded by NZ_GG662014_1_391.
- beta-D-Glucose + ITP => H+ + IDP + beta-D-Glucose 6-phosphate in the cytosol. ITP:D-glucose 6-phosphotransferase (EC 2.7.1.1, 2.7.1.2), encoded by NZ_GG662014_1_391.
- beta-D-Glucose + dATP => H+ + dADP + beta-D-Glucose 6-phosphate in the cytosol. dATP:D-glucose 6-phosphotransferase (EC 2.7.1.1, 2.7.1.2), encoded by NZ_GG662014_1_391.
- ATP + D-Fructose => H+ + ADP + 6-O-phosphonato-beta-D-fructofuranose in the cytosol. ATP:D-fructose 6-phosphotransferase (EC 2.7.1.1, 2.7.1.2), encoded by NZ_GG662014_1_391.
- ITP + D-Fructose => H+ + IDP + 6-O-phosphonato-beta-D-fructofuranose in the cytosol. ITP:D-fructose 6-phosphotransferase (EC 2.7.1.1, 2.7.1.2), encoded by NZ_GG662014_1_391.
- dATP + ALPHA-D-GLUCOSE => H+ + dADP + 6-O-phosphonato-alpha-D-glucopyranose in the cytosol. dATP:D-glucose 6-phosphotransferase (EC 2.7.1.1, 2.7.1.2), encoded by NZ_GG662014_1_391.
- D-Fructose + dATP => H+ + dADP + 6-O-phosphonato-beta-D-fructofuranose in the cytosol. dATP:D-fructose 6-phosphotransferase (EC 2.7.1.1, 2.7.1.2), encoded by NZ_GG662014_1_391.
- ATP + ALPHA-D-MANNOSE => H+ + ADP + D-mannose-6-phosphate in the cytosol. ATP:D-mannose 6-phosphotransferase (EC 2.7.1.1, 2.7.1.2), encoded by NZ_GG662014_1_391.
- ATP + beta-D-Mannose => H+ + ADP + D-mannose-6-phosphate in the cytosol. ATP:D-mannose 6-phosphotransferase (EC 2.7.1.1, 2.7.1.2), encoded by NZ_GG662014_1_391.
- ITP + ALPHA-D-MANNOSE => H+ + IDP + D-mannose-6-phosphate in the cytosol. ITP:D-mannose 6-phosphotransferase (EC 2.7.1.1, 2.7.1.2), encoded by NZ_GG662014_1_391.
- ITP + beta-D-Mannose => H+ + IDP + D-mannose-6-phosphate in the cytosol. ITP:D-mannose 6-phosphotransferase (EC 2.7.1.1, 2.7.1.2), encoded by NZ_GG662014_1_391.
- dATP + ALPHA-D-MANNOSE => H+ + dADP + D-mannose-6-phosphate in the cytosol. dATP:D-mannose 6-phosphotransferase (EC 2.7.1.1, 2.7.1.2), encoded by NZ_GG662014_1_391.
- dATP + beta-D-Mannose => H+ + dADP + D-mannose-6-phosphate in the cytosol. dATP:D-mannose 6-phosphotransferase (EC 2.7.1.1, 2.7.1.2), encoded by NZ_GG662014_1_391.
- ATP + ALPHA-D-GLUCOSE => H+ + ADP + 6-O-phosphonato-alpha-D-glucopyranose in the cytosol. ATP:alpha-D-glucose 6-phosphotransferase (EC 2.7.1.1, 2.7.1.2), encoded by NZ_GG662014_1_391.
- ATP + beta-D-Glucosamine => H+ + ADP + D-Glucosamine phosphate in the cytosol. ATP:D-glucosamine 6-phosphotransferase (EC 2.7.1.1, 2.7.1.2), encoded by NZ_GG662014_1_391.
- ITP + beta-D-Glucosamine => H+ + IDP + D-Glucosamine phosphate in the cytosol. ITP:D-glucosamine 6-phosphotransferase (EC 2.7.1.1, 2.7.1.2), encoded by NZ_GG662014_1_391.
- dATP + beta-D-Glucosamine => H+ + D-Glucosamine phosphate + dADP in the cytosol. dATP:D-glucosamine 6-phosphotransferase (EC 2.7.1.1, 2.7.1.2), encoded by NZ_GG662014_1_391.
- ATP + FRUCTOSE => H+ + ADP + 6-O-phosphonato-beta-D-fructofuranose in the cytosol. ATP:D-fructose 6-phosphotransferase (EC 2.7.1.1, 2.7.1.2), encoded by NZ_GG662014_1_391.

Genes: NZ_GG662014_1_391, NZ_GG662009_1_19